One subsystem of AGORA2 Escherichia coli 99 1762, a genome-scale metabolic model of Escherichia coli 99 1762, version 2.01: 16 reactions and 31 genes.

- ADP + beta-L-Aldose 1-phosphate ⇌ ADP-aldose + phosphate in the cytosol. ADP:alpha-D-aldose-1-phosphate adenylyltransferase, encoded by WP_001090366.1.
- Amide + H2O ⇌ R total + Ammonium in the cytosol. Amide hydrolase, encoded by BC32_RS00065 or WP_001301638.1.
- 2,3-bisphosphonato-D-glycerate(5-) + ATP + H+ ⇌ ADP + Cyclic 2,3-bisphospho-D-glycerate + phosphate in the cytosol. cyclic 2,3-diphosphoglycerate synthase, encoded by BC32_RS07520 or WP_001219242.1.
- L-arginine + Glyceraldehyde 3-phosphate ⇌ H+ + L-N2-(2-Carboxyethyl)arginine + phosphate in the cytosol. D-Glyceraldehyde 3-phosphate phosphatase, encoded by BC32_RS05245 or WP_000357265.1.
- CO2 + H2O ⇌ H+ + Bicarbonate in the cytosol. Carboxylic Acid Dissociation (EC 4.2.1.1), encoded by (BC32_RS22380 or WP_000658652.1 or BC32_RS21195) or WP_000651595.1.
- Peptidylproline-(Omega=0) ⇌ Peptidylproline-(Omega=180) in the cytosol. Peptidylproline Cis-Trans-Isomerase (EC 5.2.1.8), encoded by WP_000861334.1.
- N-Substituted-Aminoacyl-tRNA + H2O → N-Substituted-Amino-Acid + tRNA in the cytosol. Aminoacyl-tRNA Aminoacylhydrolase (EC 3.1.1.29), encoded by BC32_RS02470.
- Peptide-2-[3-Carboxy-3-(Methylammonio)Propyl]-L-Histidine + S-Adenosyl-L-homocysteine + H+ ⇌ Peptide-2-(3-Carboxy-3-Aminopropyl)-L-Histidine + S-Adenosyl-L-methionine in the cytosol. S-Adenosyl-L-Methionine:2- (3-Carboxy-3-Aminopropyl)-L-Histidine Methyltransferase (EC 2.1.1.98), encoded by BC32_RS17415 or WP_000838077.1 or WP_000068725.1.
- 2-Hydroxymethylnaphthalene + NAD+ ⇌ 2-Naphthaldehyde + H+ + NADH in the cytosol. alcohol:NAD+ oxidoreductase, encoded by BC32_RS15725 or BC32_RS21255 or BC32_RS23925 or BC32_RS14465 or BC32_RS00190.
- 1-Hydroxymethylnaphthalene + NAD+ ⇌ 1-Naphthaldehyde + H+ + NADH in the cytosol. alcohol:NAD+ oxidoreductase, encoded by BC32_RS00190 or BC32_RS14465 or BC32_RS23925 or BC32_RS21255 or BC32_RS15725.
- H2O + Phosphate monoester ⇌ H+ + alcohol + phosphate in the cytosol. Orthophosphoric-monoester phosphohydrolase (alkaline optimum), encoded by WP_000985542.1 or WP_000114286.1.
- NAD+ + Peptide diphthamide ⇌ H+ + Nicotinamide + Peptide N-(ADP-D-ribosyl)diphthamide in the cytosol. NAD+:peptide-diphthamide N-(ADP-D-ribosyl)transferase, encoded by WP_000477811.1 or BC32_RS23080.
- Primary alcohol + NAD+ ⇌ Aldehyde + H+ + NADH in the cytosol. primary_alcohol:NAD+ oxidoreductase, encoded by BC32_RS15725 or BC32_RS21255 or BC32_RS23925 or BC32_RS14465 or BC32_RS00190.
- [Acetyl-CoA carboxylase] phosphate + H2O ⇌ [Acetyl-CoA carboxylase] + H+ + phosphate in the cytosol. [Acetyl-CoA carboxylase] phosphate phosphohydrolase, encoded by WP_000482901.1 or WP_000057871.1.
- Hydrogen peroxide + methanol → formaldehyde + 2 H2O in the cytosol. Peroxidase (Multiple Substrates) (EC 1.11.1.21, 1.11.1.6, 1.11.1.7), encoded by (BC32_RS00130 or BC32_RS21670 or BC32_RS13245 or WP_000488340.1) or (BC32_RS21670 or BC32_RS00130).
- Secondary alcohol + NAD+ ⇌ H+ + Ketone + NADH in the cytosol. Secondary_alcohol:NAD+ oxidoreductase, encoded by BC32_RS00190 or BC32_RS15725 or BC32_RS21255 or BC32_RS23925 or BC32_RS14465.

Subsystem: Miscellaneous